401472.3 (emmamglass/ProbioticsAndWomensHealth): Glycolysis / Gluconeogenesis
Organism: Corynebacterium ureicelerivorans
26 reactions and 39 genes.
The model file names no subsystems; reactions are grouped by the subsystem or pathway that their identifiers have in BiGG, VMH, KEGG or MetaCyc, so a group may be only a fragment of its pathway.
Identifiers like nsr:NS506_03143 are KEGG genes, often of other species, which seem to stand in for this genome's matching genes.

1. Enzyme N6-(Dihydrolipoyl)Lysine:Nad+ Oxidoreductase; Dihydrolipoyl Dehydrogenase, EC 1.8.1.4
   Dihydrolipoamide-E + NAD <-> Enzyme N6-(lipoyl)lysine + NADH + H+  (cytosol)
   Genes: nsr:NS506_03143 or cuv:CUREI_00915 or kos:KORDIASMS9_03088 or dru:Desru_3401 or ehr:EHR_12850 or lil:LA_2115

2. Itp:Oxaloacetate Carboxy-Lyase (Adding Itp; Phosphoenolpyruvate-Forming), EC 4.1.1.32
   ITP + Oxaloacetate -> IDP + CO2 + Phosphoenolpyruvate  (cytosol)
   Genes: cuv:CUREI_10385

3. Gtp:Oxaloacetate Carboxy-Lyase (Adding Gtp;Phosphoenolpyruvate-Forming), EC 4.1.1.32
   GTP + Oxaloacetate <-> GDP + CO2 + Phosphoenolpyruvate  (cytosol)
   Genes: cuv:CUREI_10385

4. 14-3-2-protein, EC 4.2.1.11
   2-Phospho-D-glycerate <-> H2O + Phosphoenolpyruvate  (cytosol)
   Genes: cuv:CUREI_08485

5. ATP:pyruvate 2-O-phosphotransferase, EC 2.7.1.40
   ADP + Phosphoenolpyruvate + H+ <-> ATP + Pyruvate  (cytosol)
   Genes: cuv:CUREI_07690

6. pyruvate dehydrogenase E1 component alpha subunit, EC 1.2.4.1, 2.2.1.6, 4.1.1.1
   Pyruvate + TPP + H+ -> CO2 + 2-Hydroxyethyl-ThPP  (cytosol)
   Genes: cuv:CUREI_05320 or cuv:CUREI_05325 or cii:CIMIT_08605 or cuv:CUREI_09450

7. 2-(alpha-Hydroxyethyl)thiamine diphosphate:lipoamide, EC 1.2.4.1
   Lipoamide + 2-Hydroxyethyl-ThPP <-> TPP + S-Acetyldihydrolipoamide  (cytosol)
   Genes: cii:CIMIT_08605

8. Pyruvate Decarboxylase, Putative, EC 4.1.1.1
   2-Hydroxyethyl-ThPP <-> TPP + Acetaldehyde  (cytosol)
   Genes: cuv:CUREI_09450

9. ALCOHOL-DEHYDROG-RXN, EC 1.1.1.1, 1.1.1.71
   Ethanol + NAD <-> NADH + H+ + Acetaldehyde  (cytosol)
   Genes: msm:MSMEG_6616 or nzo:SAMEA4504057_0298 or bmyo:BG05_2495 or nae:BHE16_10795

10. Aldehyde Dehydrogenase, Putative / Antiquitin, Putative, EC 1.2.1.3, 1.2.1.4, 1.2.1.5
   H2O + NADP + Acetaldehyde <-> NADPH + Acetate + 2 H+  (cytosol)
   Genes: cuv:CUREI_10145

11. Aldehyde Dehydrogenase, Putative (Aldh), EC 1.2.1.3, 1.2.1.5
   H2O + NAD + Acetaldehyde <-> NADH + Acetate + 2 H+  (cytosol)
   Genes: sld:T261_0279

12. (S)-Lactate:NAD+ oxidoreductase, EC 1.1.1.27
   L-Lactate + NAD <-> NADH + Pyruvate + H+  (cytosol)
   Genes: cuv:CUREI_04860

13. Glucokinase, EC 2.7.1.1, 2.7.1.2
   beta-D-Glucose + ATP <-> ADP + H+ + beta-D-Glucose 6-phosphate  (cytosol)
   Genes: age:AA314_09172 or cuv:CUREI_08010

14. Glucose-6-Phosphate Isomerase, EC 5.1.3.15, 5.3.1.9
   D-glucose-6-phosphate <-> beta-D-Glucose 6-phosphate  (cytosol)
   Genes: cuv:CUREI_03635 or phw:G7075_10375

15. Glucose-6-Phosphate Isomerase, EC 5.3.1.9
   beta-D-Glucose 6-phosphate <-> D-fructose-6-phosphate  (cytosol)
   Genes: cuv:CUREI_03635 or phw:G7075_10375

16. Phosphoglucomutase, EC 5.4.2.2, 5.4.2.5
   Glucose-1-phosphate <-> D-glucose-6-phosphate  (cytosol)
   Genes: cuv:CUREI_09275 or salx:SALLE_v1c03860

17. 2-Phospho-D-glycerate 2,3-phosphomutase, EC 5.4.2.1, 5.4.2.11, 5.4.2.12
   3-Phosphoglycerate <-> 2-Phospho-D-glycerate  (cytosol)
   Genes: pala:CO695_01690 or noz:DMB37_07705 or vff:VITFI_CDS0063 or cuv:CUREI_01015

18. Alpha-D-Glucose-1-Phosphate Phosphohydrolase, EC 3.1.3.10
   H2O + Glucose-1-phosphate -> Phosphate + ALPHA-D-GLUCOSE  (cytosol)
   Genes: ngv:CDO52_24030

19. ATP:alpha-D-glucose 6-phosphotransferase, EC 2.7.1.1, 2.7.1.2
   ATP + ALPHA-D-GLUCOSE <-> ADP + H+ + 6-O-phosphonato-alpha-D-glucopyranose  (cytosol)
   Genes: age:AA314_09172 or cuv:CUREI_08010

20. RXN-6182, EC 5.3.1.9
   6-O-phosphonato-alpha-D-glucopyranose <-> 6-O-phosphonato-beta-D-fructofuranose  (cytosol)
   Genes: cuv:CUREI_03635 or phw:G7075_10375

21. D-fructose 1,6-diphosphatase, EC 3.1.3.11
   1,6-di-O-phosphonato-beta-D-fructofuranose + H2O <-> Phosphate + 6-O-phosphonato-beta-D-fructofuranose  (cytosol)
   Genes: cuv:CUREI_04255

22. 6-phosphofructokinase, EC 2.7.1.11
   ATP + 6-O-phosphonato-beta-D-fructofuranose <-> ADP + H+ + 1,6-di-O-phosphonato-beta-D-fructofuranose  (cytosol)
   Genes: cuv:CUREI_05235

23. 1,6-Diphosphofructose aldolase, EC 4.1.2.13
   1,6-di-O-phosphonato-beta-D-fructofuranose <-> Glycerone-phosphate + Glyceraldehyde3-phosphate  (cytosol)
   Genes: cuv:CUREI_10045

24. Triosephosphate Isomerase, EC 5.3.1.1
   Glyceraldehyde3-phosphate <-> Glycerone-phosphate  (cytosol)
   Genes: pdl:Pyrde_0049 or cuv:CUREI_06435

25. 3-phosphoglyceraldehyde dehydrogenase, EC 1.2.1.12, 1.2.1.59
   NAD + Phosphate + Glyceraldehyde3-phosphate <-> 1,3-Bisphospho-D-glycerate + NADH + H+  (cytosol)
   Genes: cuv:CUREI_06445 or cuv:CUREI_03930

26. 3-PGK, EC 2.7.2.3
   ATP + 3-Phosphoglycerate <-> ADP + 1,3-Bisphospho-D-glycerate  (cytosol)
   Genes: cuv:CUREI_06440